One subsystem of reduced_model_S13 (LewisLabUCSD/iCHO3K), a genome-scale metabolic model of an organism or community that the file does not name: 27 reactions and 8 genes.

1. heparan sulfate proteoglycan protease, lysosome (endosome)
   h2o + heparan sulfate proteoglycan -> protein-linked serine residue (glycosaminoglycan attachment site) + heparan sulfate, free chain  (lysosome)

2. N-acetylglucosamine-6-sulfatase, lysosomal
   h2o + heparan sulfate, free chain <-> H+ + sulfate + heparan sulfate, degradation product 1  (lysosome)
   Genes: Gns

3. heparan-N-sulfatase, lysosomal
   h2o + heparan sulfate, degradation product 1 -> H+ + sulfate + heparan sulfate, degradation product 2  (lysosome)
   Genes: Sgsh

4. heparan-glucosaminide N-acetyltransferase, lysosomal
   acetyl-coa [cytosol] + heparan sulfate, degradation product 2 [lysosome] -> CoA [cytosol] + H+ [lysosome] + heparan sulfate, degradation product 3 [lysosome]
   Genes: Hgsnat

5. alpha-N-acetylglucosaminidase, lysosomal
   h2o + heparan sulfate, degradation product 3 -> n-acetyl-d-glucosamine + heparan sulfate, degradation product 4  (lysosome)
   Genes: Naglu

6. alpha-L-iduronidase, lysosomal
   h2o + heparan sulfate, degradation product 4 -> l-iduronate + heparan sulfate, degradation product 5  (lysosome)
   Genes: Idua

7. N-acetylglucosamine-6-sulfatase, lysosomal
   h2o + heparan sulfate, degradation product 5 <-> H+ + sulfate + heparan sulfate, degradation product 6  (lysosome)
   Genes: Gns

8. heparan-N-sulfatase, lysosomal
   h2o + heparan sulfate, degradation product 6 -> H+ + sulfate + heparan sulfate, degradation product 7  (lysosome)
   Genes: Sgsh

9. heparan-glucosaminide N-acetyltransferase, lysosomal
   acetyl-coa [cytosol] + heparan sulfate, degradation product 7 [lysosome] -> CoA [cytosol] + H+ [lysosome] + heparan sulfate, degradation product 8 [lysosome]
   Genes: Hgsnat

10. alpha-N-acetylglucosaminidase, lysosomal
   h2o + heparan sulfate, degradation product 8 -> n-acetyl-d-glucosamine + heparan sulfate, degradation product 9  (lysosome)
   Genes: Naglu

11. beta-glucuronidase, lysosomal
   h2o + heparan sulfate, degradation product 9 -> d-glucuronate + heparan sulfate, degradation product 10  (lysosome)
   Genes: Hpse or Gusb

12. N-acetylglucosamine-3-sulfatase, lysosomal
   h2o + heparan sulfate, degradation product 10 <-> H+ + sulfate + heparan sulfate, degradation product 11  (lysosome)

13. N-acetylglucosamine-6-sulfatase, lysosomal
   h2o + heparan sulfate, degradation product 11 <-> H+ + sulfate + heparan sulfate, degradation product 12  (lysosome)
   Genes: Gns

14. heparan-N-sulfatase, lysosomal
   h2o + heparan sulfate, degradation product 12 -> H+ + sulfate + heparan sulfate, degradation product 13  (lysosome)
   Genes: Sgsh

15. heparan-glucosaminide N-acetyltransferase, lysosomal
   acetyl-coa [cytosol] + heparan sulfate, degradation product 13 [lysosome] -> CoA [cytosol] + H+ [lysosome] + heparan sulfate, degradation product 14 [lysosome]
   Genes: Hgsnat

16. alpha-N-acetylglucosaminidase, lysosomal
   h2o + heparan sulfate, degradation product 14 -> n-acetyl-d-glucosamine + heparan sulfate, degradation product 15  (lysosome)
   Genes: Naglu

17. iduronate-2-sulfatase, lysosomal
   h2o + heparan sulfate, degradation product 15 -> H+ + sulfate + heparan sulfate, degradation product 16  (lysosome)
   Genes: Ids

18. alpha-L-iduronidase, lysosomal
   h2o + heparan sulfate, degradation product 16 -> l-iduronate + heparan sulfate, degradation product 17  (lysosome)
   Genes: Idua

19. N-acetylglucosamine-3-sulfatase, lysosomal
   h2o + heparan sulfate, degradation product 17 <-> H+ + sulfate + heparan sulfate, degradation product 18  (lysosome)

20. heparan-N-sulfatase, lysosomal
   h2o + heparan sulfate, degradation product 18 -> H+ + sulfate + heparan sulfate, degradation product 19  (lysosome)
   Genes: Sgsh

21. heparan-glucosaminide N-acetyltransferase, lysosomal
   acetyl-coa [cytosol] + heparan sulfate, degradation product 19 [lysosome] -> CoA [cytosol] + H+ [lysosome] + heparan sulfate, degradation product 20 [lysosome]
   Genes: Hgsnat

22. alpha-N-acetylglucosaminidase, lysosomal
   h2o + heparan sulfate, degradation product 20 -> n-acetyl-d-glucosamine + heparan sulfate, degradation product 21  (lysosome)
   Genes: Naglu

23. iduronate-2-sulfatase, lysosomal
   h2o + heparan sulfate, degradation product 21 -> H+ + sulfate + heparan sulfate, degradation product 22  (lysosome)
   Genes: Ids

24. alpha-L-iduronidase, lysosomal
   h2o + heparan sulfate, degradation product 22 -> l-iduronate + heparan sulfate, degradation product 23  (lysosome)
   Genes: Idua

25. N-acetylglucosamine-3-sulfatase, lysosomal
   h2o + heparan sulfate, degradation product 23 <-> H+ + sulfate + heparan sulfate, degradation product 24  (lysosome)

26. alpha-N-acetylglucosaminidase, lysosomal
   h2o + heparan sulfate, degradation product 24 -> n-acetyl-d-glucosamine + heparan sulfate, degradation product 25  (lysosome)
   Genes: Naglu

27. degradation of proteoglycan linkage region, lysosomal
   3 h2o + heparan sulfate, degradation product 25 -> 2 d-galactose + d-glucuronate + aldehydo-d-xylose  (lysosome)

Genes: Hpse, Gusb, Naglu, Sgsh, Hgsnat, Idua, Ids, Gns

Subsystem: HEPARAN SULFATE DEGRADATION